One subsystem of Path2Models BMID000000142396, a genome-scale metabolic model of Mycobacterium tuberculosis UT205: 2 reactions and 2 genes.
The model assigns no subsystems; reactions are grouped by the KEGG pathway of their KEGG reaction, so a group may be only a fragment of its pathway. Arrows are two-way because the pipeline did not curate directions.

1. 4-fluoromuconolactone lactonohydrolase, EC 3.1.1.45
   H2O + 4-Fluoromuconolactone ⇌ 2 H(+) + maleylacetate + fluoride  (intracellular)
   Genes: UDA_2054 or UDA_2765
   KEGG R08121

2. 5-fluoromuconolactone lactonohydrolase, EC 3.1.1.45
   H2O + 5-Fluoromuconolactone ⇌ 2 H(+) + maleylacetate + fluoride  (intracellular)
   Genes: UDA_2054 or UDA_2765
   KEGG R08120

Genes: UDA_2054, UDA_2765

Subsystem: Fluorobenzoate degradation